One subsystem of AGORA2 Helicobacter pylori Hp P 2b, a genome-scale metabolic model of Helicobacter pylori Hp P 2b, version 2.01: 12 reactions and 13 genes.
Reactions are grouped by the subsystem they have in other AGORA2 strains.

1. Erythrose 4-phosphate dehydrogenase, EC 1.2.1.72
   D-Erythrose 4-phosphate + H2O + NAD+ <-> 4-Phospho-D-erythronate + 2 H+ + NADH  (cytoplasm)
   Genes: 992099.3.1016.peg or 992099.3.1510.peg

2. Erythronate 4-phosphate (4per) dehydrogenase, EC 1.1.1.290
   4-Phospho-D-erythronate + NAD+ <-> H+ + NADH + 2-Oxo-3-hydroxy-4-phosphobutanoate  (cytoplasm)
   Genes: 992099.3.1205_4.peg or 992099.3.178_4.peg

3. O-Phospho-4-hydroxy-L-threonine:2-oxoglutarate aminotransferase, EC 2.6.1.52
   L-glutamate + 2-Oxo-3-hydroxy-4-phosphobutanoate <-> 2-Oxoglutarate + O-Phospho-4-hydroxy-L-threonine  (cytoplasm)
   Genes: 992099.3.819.peg

4. 4-Hydroxy-L-threonine synthase, EC 4.2.3.1
   H2O + O-Phospho-4-hydroxy-L-threonine -> 4-Hydroxy-L-threonine + phosphate  (cytoplasm)
   Genes: AYS08_RS00895 or WP_001117380.1

5. NAD-dependent threonine 4-phosphate dehydrogenase, EC 1.1.1.262
   NAD+ + O-Phospho-4-hydroxy-L-threonine <-> 2-Amino-3-oxo-4-phosphonooxybutyrate + H+ + NADH  (cytoplasm)
   Genes: 992099.3.72_6.peg

6. 4-hydroxythreonine-4-phosphate dehydrogenase, EC 1.1.1.262
   2-Amino-3-oxo-4-phosphonooxybutyrate + H+ -> 3-Amino-2-oxopropyl phosphate + CO2  (cytoplasm)
   Genes: AYS08_RS00350 or WP_001075059.1

7. pyridoxine 5-phosphate synthase, EC 2.6.99.2
   3-Amino-2-oxopropyl phosphate + 1-deoxy-D-xylulose 5-phosphate -> 2 H2O + H+ + Pyridoxine 5-phosphate + phosphate  (cytoplasm)
   Genes: 992099.3.71.peg

8. 4-(phosphonooxy)threonine:NAD oxidoreductase
   NAD+ + O-Phospho-4-hydroxy-L-threonine <-> 3-Amino-2-oxopropyl phosphate + CO2 + NADH  (cytoplasm)
   Genes: AYS08_RS00350 or WP_001075059.1

9. Pyridoxine biosynthesis glutamine amidotransferase, EC 2.4.2.-
   Glyceraldehyde 3-phosphate + L-glutamine + D-ribulose 5-phosphate(2-) -> L-glutamate + 3 H2O + H+ + phosphate + Pyridoxal 5-phosphate  (cytoplasm)

10. Pyridoxamine Kinase, EC 2.7.1.35
   ATP + Pyridoxamine -> ADP + H+ + Pyridoxamine 5-phosphate  (cytoplasm)
   Genes: AYS08_RS02350 or WP_000261701.1

11. Pyridoxal Kinase, EC 2.7.1.35
   ATP + Pyridoxal -> ADP + H+ + Pyridoxal 5-phosphate  (cytoplasm)
   Genes: WP_000261701.1 or AYS08_RS02350

12. Pyridoxine Kinase, EC 2.7.1.35
   ATP + Pyridoxine -> ADP + H+ + Pyridoxine 5-phosphate  (cytoplasm)
   Genes: AYS08_RS02350 or WP_000261701.1

Genes: AYS08_RS00895, WP_001117380.1, AYS08_RS00350, WP_001075059.1, 992099.3.1016.peg, 992099.3.1510.peg, 992099.3.819.peg, 992099.3.71.peg, 992099.3.1205_4.peg, 992099.3.178_4.peg, 992099.3.72_6.peg, AYS08_RS02350, WP_000261701.1

Subsystem: Vitamin B6 metabolism